One subsystem of AGORA2 Salmonella enterica subsp enterica serovar Enteritidis str 648902 6 8, a genome-scale metabolic model of Salmonella enterica subsp enterica serovar Enteritidis str 648902 6 8, version 2.01: 6 reactions and 4 genes.

reaction | equation | compartment | EC | gene rule | PMID
UDP-apiose:apigenin 7-O-beta-D-glucoside 2-O-beta-D-apiofuranosyltransferase | Apigenin 7-O-beta-D-glucoside + UDP-apiose <-> Apigenin 7-O-[beta-D-apiosyl-(1->2)-beta-D-glucoside] + H+ + UDP | cytosol | - | SEEE0268_RS32830 | -
arabinotriose arabinosidase, periplasmatic | Arabinotriose + 2 H2O -> 3 L-arabinose | periplasm | - | - | -
ATP:L-arabinose 1-phosphotransferase | L-arabinose + ATP <-> ADP + beta-L-Arabinose 1-phosphate | cytosol | - | SEEE0268_RS33925 or WP_000143967.1 | -
a-galactosidase (melibiose) | H2O + Melibiose -> D-Galactose + D-glucose | cytosol | 3.2.1.22 | SEEE0268_RS46025 | -
a-galactosidase (stachyose) | H2O + Stachyose <-> D-Galactose + Raffinose | cytosol | 3.2.1.22 | SEEE0268_RS46025 | -
Raffinose galactohydrolase | H2O + Raffinose -> D-Galactose + Sucrose | cytosol | 3.2.1.22 | SEEE0268_RS46025 | -

Subsystem: Plant polysaccharide degradation